One subsystem of E. coli iAF1260 (cslavenc/allofbiologyateth), a genome-scale metabolic model of Escherichia coli str. K-12 substr. MG1655: 225 reactions and 20 genes (part 2 of 2).

116. Lysophospholipase L2 (2-acylglycerophosphotidate, n-C18:1), EC 3.1.1.5
   2-octadec-11-enoyl-sn-glycerol 3-phosphate + H2O => Glycerol 3-phosphate + 2 H+ + octadecenoate (n-C18:1)  (cytosol)
   Genes: pldB [b3825]

117. _2-acyl-glycerophospho-ethanolamine acyltransferase (n-C18:1), EC 2.3.1.40
   2-Acyl-sn-glycero-3-phosphoethanolamine (n-C18:1) + ATP + octadecenoate (n-C18:1) => AMP + phosphatidylethanolamine (dioctadec-11-enoyl, n-C18:1) + Diphosphate  (cytosol)
   Genes: aas [b2836]

118. _2-acyl-glycerophospho-glycerol acyltransferase (n-C18:1), EC 2.3.1.40
   2-Acyl-sn-glycero-3-phosphoglycerol (n-C18:1) + ATP + octadecenoate (n-C18:1) => AMP + Phosphatidylglycerol (dioctadec-11-enoyl, n-C18:1) + Diphosphate  (cytosol)
   Genes: aas [b2836]

119. Lysophospholipase L2 (2-acylglycerophosphoethanolamine, n-C12:0), EC 3.1.1.5
   2-Acyl-sn-glycero-3-phosphoethanolamine (n-C12:0) + H2O => Dodecanoate (n-C12:0) + sn-Glycero-3-phosphoethanolamine + H+  (cytosol)
   Genes: pldB [b3825]

120. Lysophospholipase L2 (2-acylglycerophosphoethanolamine, n-C14:0), EC 3.1.1.5
   2-Acyl-sn-glycero-3-phosphoethanolamine (n-C14:0) + H2O => sn-Glycero-3-phosphoethanolamine + H+ + tetradecanoate (n-C14:0)  (cytosol)
   Genes: pldB [b3825]

121. Lysophospholipase L2 (2-acylglycerophosphoethanolamine, n-C14:1), EC 3.1.1.5
   2-Acyl-sn-glycero-3-phosphoethanolamine (n-C14:1) + H2O => sn-Glycero-3-phosphoethanolamine + H+ + tetradecenoate (n-C14:1)  (cytosol)
   Genes: pldB [b3825]

122. Lysophospholipase L2 (2-acylglycerophosphoethanolamine, n-C16:0), EC 3.1.1.5
   2-Acyl-sn-glycero-3-phosphoethanolamine (n-C16:0) + H2O => sn-Glycero-3-phosphoethanolamine + H+ + Hexadecanoate (n-C16:0)  (cytosol)
   Genes: pldB [b3825]

123. Lysophospholipase L2 (2-acylglycerophosphoethanolamine, n-C16:1), EC 3.1.1.5
   2-Acyl-sn-glycero-3-phosphoethanolamine (n-C16:1) + H2O => sn-Glycero-3-phosphoethanolamine + H+ + Hexadecenoate (n-C16:1)  (cytosol)
   Genes: pldB [b3825]

124. Lysophospholipase L2 (2-acylglycerophosphoethanolamine, n-C18:0), EC 3.1.1.5
   2-Acyl-sn-glycero-3-phosphoethanolamine (n-C18:0) + H2O => sn-Glycero-3-phosphoethanolamine + H+ + octadecanoate (n-C18:0)  (cytosol)
   Genes: pldB [b3825]

125. Lysophospholipase L2 (2-acylglycerophosphoethanolamine, n-C18:1), EC 3.1.1.5
   2-Acyl-sn-glycero-3-phosphoethanolamine (n-C18:1) + H2O => sn-Glycero-3-phosphoethanolamine + H+ + octadecenoate (n-C18:1)  (cytosol)
   Genes: pldB [b3825]

126. Lysophospholipase L2 (2-acylglycerophosphoglycerol, n-C12:0), EC 3.1.1.5
   2-Acyl-sn-glycero-3-phosphoglycerol (n-C12:0) + H2O => Dodecanoate (n-C12:0) + Glycerophosphoglycerol + H+  (cytosol)
   Genes: pldB [b3825]

127. Lysophospholipase L2 (2-acylglycerophosphoglycerol, n-C14:0), EC 3.1.1.5
   2-Acyl-sn-glycero-3-phosphoglycerol (n-C14:0) + H2O => Glycerophosphoglycerol + H+ + tetradecanoate (n-C14:0)  (cytosol)
   Genes: pldB [b3825]

128. Lysophospholipase L2 (2-acylglycerophosphoglycerol, n-C14:1), EC 3.1.1.5
   2-Acyl-sn-glycero-3-phosphoglycerol (n-C14:1) + H2O => Glycerophosphoglycerol + H+ + tetradecenoate (n-C14:1)  (cytosol)
   Genes: pldB [b3825]

129. Lysophospholipase L2 (2-acylglycerophosphoglycerol, n-C16:0), EC 3.1.1.5
   2-Acyl-sn-glycero-3-phosphoglycerol (n-C16:0) + H2O => Glycerophosphoglycerol + H+ + Hexadecanoate (n-C16:0)  (cytosol)
   Genes: pldB [b3825]

130. Lysophospholipase L2 (2-acylglycerophosphoglycerol, n-C16:1), EC 3.1.1.5
   2-Acyl-sn-glycero-3-phosphoglycerol (n-C16:1) + H2O => Glycerophosphoglycerol + H+ + Hexadecenoate (n-C16:1)  (cytosol)
   Genes: pldB [b3825]

131. Lysophospholipase L2 (2-acylglycerophosphoglycerol, n-C18:0), EC 3.1.1.5
   2-Acyl-sn-glycero-3-phosphoglycerol (n-C18:0) + H2O => Glycerophosphoglycerol + H+ + octadecanoate (n-C18:0)  (cytosol)
   Genes: pldB [b3825]

132. Lysophospholipase L2 (2-acylglycerophosphoglycerol, n-C18:1), EC 3.1.1.5
   2-Acyl-sn-glycero-3-phosphoglycerol (n-C18:1) + H2O => Glycerophosphoglycerol + H+ + octadecenoate (n-C18:1)  (cytosol)
   Genes: pldB [b3825]

133. phosphatidylglycerol phosphate phosphatase (periplasm, n-C14:0), EC 3.1.3.27
   H2O + Phosphatidylglycerophosphate (didodecanoyl, n-C12:0) => Phosphatidylglycerol (didodecanoyl, n-C12:0) + Phosphate  (periplasm)
   Genes: (pgpB [b1278]) or (pgpA [b0418])

134. cardiolipin synthase (periplasmic, n-C12:0)
   2 Phosphatidylglycerol (didodecanoyl, n-C12:0) <=> cardiolipin (tetradodecanoyl, n-C12:0) + Glycerol  (periplasm)
   Genes: (clsA [b1249]) or (clsB [b0789])

135. cardiolipin hydrolase (periplasm, n-C12:0)
   cardiolipin (tetradodecanoyl, n-C12:0) + H2O => H+ + 1,2-didodecanoyl-sn-glycerol 3-phosphate + Phosphatidylglycerol (didodecanoyl, n-C12:0)  (periplasm)

136. Phosphatidate phosphatase (periplasmic, n-C12:0), EC 3.1.3.4
   H2O + 1,2-didodecanoyl-sn-glycerol 3-phosphate => 1,2-Diacyl-sn-glycerol (didodecanoyl, n-C12:0) + Phosphate  (periplasm)
   Genes: pgpB [b1278]

137. Phospholipase A1 (phosphatidate, n-C12:0) (periplasm), EC 3.1.1.32
   H2O + 1,2-didodecanoyl-sn-glycerol 3-phosphate => 2-dodecanoyl-sn-glycerol 3-phosphate + Dodecanoate (n-C12:0)  (periplasm)
   Genes: pldA [b3821]

138. Phospholipase A2 (phosphatidate, n-C12:0) (periplasm), EC 3.1.1.4
   H2O + 1,2-didodecanoyl-sn-glycerol 3-phosphate => 1-dodecanoyl-sn-glycerol 3-phosphate + Dodecanoate (n-C12:0) + H+  (periplasm)
   Genes: pldA [b3821]

139. Lysophospholipase L1 (2-acylglycerophosphotidate, n-C12:0) (periplasm), EC 3.1.1.5
   1-dodecanoyl-sn-glycerol 3-phosphate + H2O => Dodecanoate (n-C12:0) + Glycerol 3-phosphate + H+  (periplasm)
   Genes: tesA [b0494]

140. Phospholipase A1 (phosphatidylglycerol, n-C12:0) (periplasm), EC 3.1.1.32
   H2O + Phosphatidylglycerol (didodecanoyl, n-C12:0) => 2-Acyl-sn-glycero-3-phosphoglycerol (n-C12:0) + Dodecanoate (n-C12:0) + H+  (periplasm)
   Genes: pldA [b3821]

141. Phospholipase A2 (phosphatidylglycerol, n-C12:0) (periplasm), EC 3.1.1.4
   H2O + Phosphatidylglycerol (didodecanoyl, n-C12:0) => 1-Acyl-sn-glycero-3-phosphoglycerol (n-C12:0) + Dodecanoate (n-C12:0) + H+  (periplasm)
   Genes: pldA [b3821]

142. Lysophospholipase L1 (2-acylglycerophosphoglycerol, n-C12:0) (periplasm), EC 3.1.1.5
   1-Acyl-sn-glycero-3-phosphoglycerol (n-C12:0) + H2O => Dodecanoate (n-C12:0) + Glycerophosphoglycerol + H+  (periplasm)
   Genes: tesA [b0494]

143. Glycerophosphodiester phosphodiesterase (Glycerophosphoglycerol), EC 3.1.4.46
   Glycerophosphoglycerol + H2O => Glycerol + Glycerol 3-phosphate + H+  (periplasm)
   Genes: glpQ [b2239]

144. cardiolipin synthase (periplasmic, n-C14:0)
   2 Phosphatidylglycerol (ditetradecanoyl, n-C14:0) <=> cardiolipin (tetratetradecanoyl, n-C14:0) + Glycerol  (periplasm)
   Genes: (clsA [b1249]) or (clsB [b0789])

145. cardiolipin hydrolase (periplasm, n-C14:0)
   cardiolipin (tetratetradecanoyl, n-C14:0) + H2O => H+ + 1,2-ditetradecanoyl-sn-glycerol 3-phosphate + Phosphatidylglycerol (ditetradecanoyl, n-C14:0)  (periplasm)

146. Phosphatidate phosphatase (periplasmic, n-C14:0), EC 3.1.3.4
   H2O + 1,2-ditetradecanoyl-sn-glycerol 3-phosphate => 1,2-Diacyl-sn-glycerol (ditetradecanoyl, n-C14:0) + Phosphate  (periplasm)
   Genes: pgpB [b1278]

147. Phospholipase A1 (phosphatidate, n-C14:0) (periplasm), EC 3.1.1.32
   H2O + 1,2-ditetradecanoyl-sn-glycerol 3-phosphate => 2-tetradecanoyl-sn-glycerol 3-phosphate + tetradecanoate (n-C14:0)  (periplasm)
   Genes: pldA [b3821]

148. Phospholipase A2 (phosphatidate, n-C14:0) (periplasm), EC 3.1.1.4
   H2O + 1,2-ditetradecanoyl-sn-glycerol 3-phosphate => 1-tetradecanoyl-sn-glycerol 3-phosphate + H+ + tetradecanoate (n-C14:0)  (periplasm)
   Genes: pldA [b3821]

149. Lysophospholipase L1 (2-acylglycerophosphotidate, n-C14:0) (periplasm), EC 3.1.1.5
   1-tetradecanoyl-sn-glycerol 3-phosphate + H2O => Glycerol 3-phosphate + H+ + tetradecanoate (n-C14:0)  (periplasm)
   Genes: tesA [b0494]

150. Phospholipase A1 (phosphatidylglycerol, n-C14:0) (periplasm), EC 3.1.1.32
   H2O + Phosphatidylglycerol (ditetradecanoyl, n-C14:0) => 2-Acyl-sn-glycero-3-phosphoglycerol (n-C14:0) + H+ + tetradecanoate (n-C14:0)  (periplasm)
   Genes: pldA [b3821]

151. Phospholipase A2 (phosphatidylglycerol, n-C14:0) (periplasm), EC 3.1.1.4
   H2O + Phosphatidylglycerol (ditetradecanoyl, n-C14:0) => 1-Acyl-sn-glycero-3-phosphoglycerol (n-C14:0) + H+ + tetradecanoate (n-C14:0)  (periplasm)
   Genes: pldA [b3821]

152. Lysophospholipase L1 (2-acylglycerophosphoglycerol, n-C14:0) (periplasm), EC 3.1.1.5
   1-Acyl-sn-glycero-3-phosphoglycerol (n-C14:0) + H2O => Glycerophosphoglycerol + H+ + tetradecanoate (n-C14:0)  (periplasm)
   Genes: tesA [b0494]

153. cardiolipin synthase (periplasmic, n-C14:1)
   2 Phosphatidylglycerol (ditetradec-7-enoyl, n-C14:1) <=> cardiolipin (tetratetradec-7-enoyl, n-C14:1) + Glycerol  (periplasm)
   Genes: (clsB [b0789]) or (clsA [b1249])

154. cardiolipin hydrolase (periplasm, n-C14:1)
   cardiolipin (tetratetradec-7-enoyl, n-C14:1) + H2O => H+ + 1,2-ditetradec-7-enoyl-sn-glycerol 3-phosphate + Phosphatidylglycerol (ditetradec-7-enoyl, n-C14:1)  (periplasm)

155. Phosphatidate phosphatase (periplasmic, n-C14:1), EC 3.1.3.4
   H2O + 1,2-ditetradec-7-enoyl-sn-glycerol 3-phosphate => 1,2-Diacyl-sn-glycerol (ditetradec-7-enoyl, n-C14:1) + Phosphate  (periplasm)
   Genes: pgpB [b1278]

156. Phospholipase A1 (phosphatidate, n-C14:1) (periplasm), EC 3.1.1.32
   H2O + 1,2-ditetradec-7-enoyl-sn-glycerol 3-phosphate => 2-tetradec-7-enoyl-sn-glycerol 3-phosphate + tetradecenoate (n-C14:1)  (periplasm)
   Genes: pldA [b3821]

157. Phospholipase A2 (phosphatidate, n-C14:1) (periplasm), EC 3.1.1.4
   H2O + 1,2-ditetradec-7-enoyl-sn-glycerol 3-phosphate => 1-tetradec-7-enoyl-sn-glycerol 3-phosphate + H+ + tetradecenoate (n-C14:1)  (periplasm)
   Genes: pldA [b3821]

158. Lysophospholipase L1 (2-acylglycerophosphotidate, n-C14:1) (periplasm), EC 3.1.1.5
   1-tetradec-7-enoyl-sn-glycerol 3-phosphate + H2O => Glycerol 3-phosphate + H+ + tetradecenoate (n-C14:1)  (periplasm)
   Genes: tesA [b0494]

159. Phospholipase A1 (phosphatidylglycerol, n-C14:1) (periplasm), EC 3.1.1.32
   H2O + Phosphatidylglycerol (ditetradec-7-enoyl, n-C14:1) => 2-Acyl-sn-glycero-3-phosphoglycerol (n-C14:1) + H+ + tetradecenoate (n-C14:1)  (periplasm)
   Genes: pldA [b3821]

160. Phospholipase A2 (phosphatidylglycerol, n-C14:1) (periplasm), EC 3.1.1.4
   H2O + Phosphatidylglycerol (ditetradec-7-enoyl, n-C14:1) => 1-Acyl-sn-glycero-3-phosphoglycerol (n-C14:1) + H+ + tetradecenoate (n-C14:1)  (periplasm)
   Genes: pldA [b3821]

161. Lysophospholipase L1 (2-acylglycerophosphoglycerol, n-C14:1) (periplasm), EC 3.1.1.5
   1-Acyl-sn-glycero-3-phosphoglycerol (n-C14:1) + H2O => Glycerophosphoglycerol + H+ + tetradecenoate (n-C14:1)  (periplasm)
   Genes: tesA [b0494]

162. cardiolipin synthase (periplasmic, n-C16:0)
   2 Phosphatidylglycerol (dihexadecanoyl, n-C16:0) <=> cardiolipin (tetrahexadecanoyl, n-C16:0) + Glycerol  (periplasm)
   Genes: (clsB [b0789]) or (clsA [b1249])

163. cardiolipin hydrolase (periplasm, n-C16:0)
   cardiolipin (tetrahexadecanoyl, n-C16:0) + H2O => H+ + 1,2-dihexadecanoyl-sn-glycerol 3-phosphate + Phosphatidylglycerol (dihexadecanoyl, n-C16:0)  (periplasm)

164. Phosphatidate phosphatase (periplasmic, n-C16:0), EC 3.1.3.4
   H2O + 1,2-dihexadecanoyl-sn-glycerol 3-phosphate => 1,2-Diacyl-sn-glycerol (dihexadecanoyl, n-C16:0) + Phosphate  (periplasm)
   Genes: pgpB [b1278]

165. Phospholipase A1 (phosphatidate, n-C16:0) (periplasm), EC 3.1.1.32
   H2O + 1,2-dihexadecanoyl-sn-glycerol 3-phosphate => 2-hexadecanoyl-sn-glycerol 3-phosphate + Hexadecanoate (n-C16:0)  (periplasm)
   Genes: pldA [b3821]

166. Phospholipase A2 (phosphatidate, n-C16:0) (periplasm), EC 3.1.1.4
   H2O + 1,2-dihexadecanoyl-sn-glycerol 3-phosphate => 1-hexadecanoyl-sn-glycerol 3-phosphate + H+ + Hexadecanoate (n-C16:0)  (periplasm)
   Genes: pldA [b3821]

167. Lysophospholipase L1 (2-acylglycerophosphotidate, n-C16:0) (periplasm), EC 3.1.1.5
   1-hexadecanoyl-sn-glycerol 3-phosphate + H2O => Glycerol 3-phosphate + H+ + Hexadecanoate (n-C16:0)  (periplasm)
   Genes: tesA [b0494]

168. Phospholipase A1 (phosphatidylglycerol, n-C16:0) (periplasm), EC 3.1.1.32
   H2O + Phosphatidylglycerol (dihexadecanoyl, n-C16:0) => 2-Acyl-sn-glycero-3-phosphoglycerol (n-C16:0) + H+ + Hexadecanoate (n-C16:0)  (periplasm)
   Genes: pldA [b3821]

169. Phospholipase A2 (phosphatidylglycerol, n-C16:0) (periplasm), EC 3.1.1.4
   H2O + Phosphatidylglycerol (dihexadecanoyl, n-C16:0) => 1-Acyl-sn-glycero-3-phosphoglycerol (n-C16:0) + H+ + Hexadecanoate (n-C16:0)  (periplasm)
   Genes: pldA [b3821]

170. Lysophospholipase L1 (2-acylglycerophosphoglycerol, n-C16:0) (periplasm), EC 3.1.1.5
   1-Acyl-sn-glycero-3-phosphoglycerol (n-C16:0) + H2O => Glycerophosphoglycerol + H+ + Hexadecanoate (n-C16:0)  (periplasm)
   Genes: tesA [b0494]

171. cardiolipin synthase (periplasmic, n-C16:1)
   2 Phosphatidylglycerol (dihexadec-9-enoyl, n-C16:1) <=> cardiolipin (tetrahexadec-9-enoyl, n-C16:1) + Glycerol  (periplasm)
   Genes: (clsA [b1249]) or (clsB [b0789])

172. cardiolipin hydrolase (periplasm, n-C16:1)
   cardiolipin (tetrahexadec-9-enoyl, n-C16:1) + H2O => H+ + 1,2-dihexadec-9-enoyl-sn-glycerol 3-phosphate + Phosphatidylglycerol (dihexadec-9-enoyl, n-C16:1)  (periplasm)

173. Phosphatidate phosphatase (periplasmic, n-C16:1), EC 3.1.3.4
   H2O + 1,2-dihexadec-9-enoyl-sn-glycerol 3-phosphate => 1,2-Diacyl-sn-glycerol (dihexadec-9-enoyl, n-C16:1) + Phosphate  (periplasm)
   Genes: pgpB [b1278]

174. Phospholipase A1 (phosphatidate, n-C16:1) (periplasm), EC 3.1.1.32
   H2O + 1,2-dihexadec-9-enoyl-sn-glycerol 3-phosphate => 2-hexadec-9-enoyl-sn-glycerol 3-phosphate + Hexadecenoate (n-C16:1)  (periplasm)
   Genes: pldA [b3821]

175. Phospholipase A2 (phosphatidate, n-C16:1) (periplasm), EC 3.1.1.4
   H2O + 1,2-dihexadec-9-enoyl-sn-glycerol 3-phosphate => 1-hexadec-9-enoyl-sn-glycerol 3-phosphate + H+ + Hexadecenoate (n-C16:1)  (periplasm)
   Genes: pldA [b3821]

176. Lysophospholipase L1 (2-acylglycerophosphotidate, n-C16:1) (periplasm), EC 3.1.1.5
   1-hexadec-9-enoyl-sn-glycerol 3-phosphate + H2O => Glycerol 3-phosphate + H+ + Hexadecenoate (n-C16:1)  (periplasm)
   Genes: tesA [b0494]

177. Phospholipase A1 (phosphatidylglycerol, n-C16:1) (periplasm), EC 3.1.1.32
   H2O + Phosphatidylglycerol (dihexadec-9-enoyl, n-C16:1) => 2-Acyl-sn-glycero-3-phosphoglycerol (n-C16:1) + H+ + Hexadecenoate (n-C16:1)  (periplasm)
   Genes: pldA [b3821]

178. Phospholipase A2 (phosphatidylglycerol, n-C16:1) (periplasm), EC 3.1.1.4
   H2O + Phosphatidylglycerol (dihexadec-9-enoyl, n-C16:1) => 1-Acyl-sn-glycero-3-phosphoglycerol (n-C16:1) + H+ + Hexadecenoate (n-C16:1)  (periplasm)
   Genes: pldA [b3821]

179. Lysophospholipase L1 (2-acylglycerophosphoglycerol, n-C16:1) (periplasm), EC 3.1.1.5
   1-Acyl-sn-glycero-3-phosphoglycerol (n-C16:1) + H2O => Glycerophosphoglycerol + H+ + Hexadecenoate (n-C16:1)  (periplasm)
   Genes: tesA [b0494]

180. cardiolipin synthase (periplasmic, n-C18:0)
   2 Phosphatidylglycerol (dioctadecanoyl, n-C18:0) <=> cardiolipin (tetraoctadecanoyl, n-C18:0) + Glycerol  (periplasm)
   Genes: (clsB [b0789]) or (clsA [b1249])

181. cardiolipin hydrolase (periplasm, n-C18:0)
   cardiolipin (tetraoctadecanoyl, n-C18:0) + H2O => H+ + 1,2-dioctadecanoyl-sn-glycerol 3-phosphate + Phosphatidylglycerol (dioctadecanoyl, n-C18:0)  (periplasm)

182. Phosphatidate phosphatase (periplasmic, n-C18:0), EC 3.1.3.4
   H2O + 1,2-dioctadecanoyl-sn-glycerol 3-phosphate => 1,2-Diacyl-sn-glycerol (dioctadecanoyl, n-C18:0) + Phosphate  (periplasm)
   Genes: pgpB [b1278]

183. Phospholipase A1 (phosphatidate, n-C18:0) (periplasm), EC 3.1.1.32
   H2O + 1,2-dioctadecanoyl-sn-glycerol 3-phosphate => 2-octadecanoyl-sn-glycerol 3-phosphate + octadecanoate (n-C18:0)  (periplasm)
   Genes: pldA [b3821]

184. Phospholipase A2 (phosphatidate, n-C18:0) (periplasm), EC 3.1.1.4
   H2O + 1,2-dioctadecanoyl-sn-glycerol 3-phosphate => 1-octadecanoyl-sn-glycerol 3-phosphate + H+ + octadecanoate (n-C18:0)  (periplasm)
   Genes: pldA [b3821]

185. Lysophospholipase L1 (2-acylglycerophosphotidate, n-C18:0) (periplasm), EC 3.1.1.5
   1-octadecanoyl-sn-glycerol 3-phosphate + H2O => Glycerol 3-phosphate + H+ + octadecanoate (n-C18:0)  (periplasm)
   Genes: tesA [b0494]

186. Phospholipase A1 (phosphatidylglycerol, n-C18:0) (periplasm), EC 3.1.1.32
   H2O + Phosphatidylglycerol (dioctadecanoyl, n-C18:0) => 2-Acyl-sn-glycero-3-phosphoglycerol (n-C18:0) + H+ + octadecanoate (n-C18:0)  (periplasm)
   Genes: pldA [b3821]

187. Phospholipase A2 (phosphatidylglycerol, n-C18:0) (periplasm), EC 3.1.1.4
   H2O + Phosphatidylglycerol (dioctadecanoyl, n-C18:0) => 1-Acyl-sn-glycero-3-phosphoglycerol (n-C18:0) + H+ + octadecanoate (n-C18:0)  (periplasm)
   Genes: pldA [b3821]

188. Lysophospholipase L1 (2-acylglycerophosphoglycerol, n-C18:0) (periplasm), EC 3.1.1.5
   1-Acyl-sn-glycero-3-phosphoglycerol (n-C18:0) + H2O => Glycerophosphoglycerol + H+ + octadecanoate (n-C18:0)  (periplasm)
   Genes: tesA [b0494]

189. cardiolipin synthase (periplasmic, n-C18:1)
   2 Phosphatidylglycerol (dioctadec-11-enoyl, n-C18:1) <=> cardiolipin (tetraoctadec-11-enoyl, n-C18:1) + Glycerol  (periplasm)
   Genes: (clsB [b0789]) or (clsA [b1249])

190. cardiolipin hydrolase (periplasm, n-C18:1)
   cardiolipin (tetraoctadec-11-enoyl, n-C18:1) + H2O => H+ + 1,2-dioctadec-11-enoyl-sn-glycerol 3-phosphate + Phosphatidylglycerol (dioctadec-11-enoyl, n-C18:1)  (periplasm)

191. Phosphatidate phosphatase (periplasmic, n-C18:1), EC 3.1.3.4
   H2O + 1,2-dioctadec-11-enoyl-sn-glycerol 3-phosphate => 1,2-Diacyl-sn-glycerol (dioctadec-11-enoyl, n-C18:1) + Phosphate  (periplasm)
   Genes: pgpB [b1278]

192. Phospholipase A1 (phosphatidate, n-C18:1) (periplasm), EC 3.1.1.32
   H2O + 1,2-dioctadec-11-enoyl-sn-glycerol 3-phosphate => 2-octadec-11-enoyl-sn-glycerol 3-phosphate + octadecenoate (n-C18:1)  (periplasm)
   Genes: pldA [b3821]

193. Phospholipase A2 (phosphatidate, n-C18:1) (periplasm), EC 3.1.1.4
   H2O + 1,2-dioctadec-11-enoyl-sn-glycerol 3-phosphate => 1-octadec-11-enoyl-sn-glycerol 3-phosphate + H+ + octadecenoate (n-C18:1)  (periplasm)
   Genes: pldA [b3821]

194. Lysophospholipase L1 (2-acylglycerophosphotidate, n-C18:1) (periplasm), EC 3.1.1.5
   1-octadec-11-enoyl-sn-glycerol 3-phosphate + H2O => Glycerol 3-phosphate + H+ + octadecenoate (n-C18:1)  (periplasm)
   Genes: tesA [b0494]

195. Phospholipase A1 (phosphatidylglycerol, n-C18:1) (periplasm), EC 3.1.1.32
   H2O + Phosphatidylglycerol (dioctadec-11-enoyl, n-C18:1) => 2-Acyl-sn-glycero-3-phosphoglycerol (n-C18:1) + H+ + octadecenoate (n-C18:1)  (periplasm)
   Genes: pldA [b3821]

196. Phospholipase A2 (phosphatidylglycerol, n-C18:1) (periplasm), EC 3.1.1.4
   H2O + Phosphatidylglycerol (dioctadec-11-enoyl, n-C18:1) => 1-Acyl-sn-glycero-3-phosphoglycerol (n-C18:1) + H+ + octadecenoate (n-C18:1)  (periplasm)
   Genes: pldA [b3821]

197. Lysophospholipase L1 (2-acylglycerophosphoglycerol, n-C18:1) (periplasm), EC 3.1.1.5
   1-Acyl-sn-glycero-3-phosphoglycerol (n-C18:1) + H2O => Glycerophosphoglycerol + H+ + octadecenoate (n-C18:1)  (periplasm)
   Genes: tesA [b0494]

198. phosphatidylglycerol phosphate phosphatase (periplasm, n-C14:0), EC 3.1.3.27
   H2O + Phosphatidylglycerophosphate (ditetradecanoyl, n-C14:0) => Phosphatidylglycerol (ditetradecanoyl, n-C14:0) + Phosphate  (periplasm)
   Genes: (pgpB [b1278]) or (pgpA [b0418])

199. phosphatidylglycerol phosphate phosphatase (periplasm, n-C14:1), EC 3.1.3.27
   H2O + Phosphatidylglycerophosphate (ditetradec-7-enoyl, n-C14:1) => Phosphatidylglycerol (ditetradec-7-enoyl, n-C14:1) + Phosphate  (periplasm)
   Genes: (pgpB [b1278]) or (pgpA [b0418])

200. phosphatidylglycerol phosphate phosphatase (periplasm, n-C16:0), EC 3.1.3.27
   H2O + Phosphatidylglycerophosphate (dihexadecanoyl, n-C16:0) => Phosphatidylglycerol (dihexadecanoyl, n-C16:0) + Phosphate  (periplasm)
   Genes: (pgpA [b0418]) or (pgpB [b1278])

201. phosphatidylglycerol phosphate phosphatase (periplasm, n-C16:1), EC 3.1.3.27
   H2O + Phosphatidylglycerophosphate (dihexadec-9-enoyl, n-C16:1) => Phosphatidylglycerol (dihexadec-9-enoyl, n-C16:1) + Phosphate  (periplasm)
   Genes: (pgpB [b1278]) or (pgpA [b0418])

202. phosphatidylglycerol phosphate phosphatase (periplasm, n-C18:0), EC 3.1.3.27
   H2O + Phosphatidylglycerophosphate (dioctadecanoyl, n-C18:0) => Phosphatidylglycerol (dioctadecanoyl, n-C18:0) + Phosphate  (periplasm)
   Genes: (pgpB [b1278]) or (pgpA [b0418])

203. phosphatidylglycerol phosphate phosphatase (periplasm, n-C18:1), EC 3.1.3.27
   H2O + Phosphatidylglycerophosphate (dioctadec-11-enoyl, n-C18:1) => Phosphatidylglycerol (dioctadec-11-enoyl, n-C18:1) + Phosphate  (periplasm)
   Genes: (pgpB [b1278]) or (pgpA [b0418])

204. Phospholipase A1 (phosphatidylethanolamine, n-C12:0) (periplasm), EC 3.1.1.32
   H2O + phosphatidylethanolamine (didodecanoyl, n-C12:0) => 2-Acyl-sn-glycero-3-phosphoethanolamine (n-C12:0) + Dodecanoate (n-C12:0) + H+  (periplasm)
   Genes: pldA [b3821]

205. Phospholipase A1 (phosphatidylethanolamine, n-C14:0) (periplasm), EC 3.1.1.32
   H2O + phosphatidylethanolamine (ditetradecanoyl, n-C14:0) => 2-Acyl-sn-glycero-3-phosphoethanolamine (n-C14:0) + H+ + tetradecanoate (n-C14:0)  (periplasm)
   Genes: pldA [b3821]

206. Phospholipase A1 (phosphatidylethanolamine, n-C14:1) (periplasm), EC 3.1.1.32
   H2O + phosphatidylethanolamine (ditetradec-7-enoyl, n-C14:1) => 2-Acyl-sn-glycero-3-phosphoethanolamine (n-C14:1) + H+ + tetradecenoate (n-C14:1)  (periplasm)
   Genes: pldA [b3821]

207. Phospholipase A1 (phosphatidylethanolamine, n-C16:0) (periplasm), EC 3.1.1.32
   H2O + phosphatidylethanolamine (dihexadecanoyl, n-C16:0) => 2-Acyl-sn-glycero-3-phosphoethanolamine (n-C16:0) + H+ + Hexadecanoate (n-C16:0)  (periplasm)
   Genes: pldA [b3821]

208. Phospholipase A1 (phosphatidylethanolamine, n-C16:1) (periplasm), EC 3.1.1.32
   H2O + phosphatidylethanolamine (dihexadec-9enoyl, n-C16:1) => 2-Acyl-sn-glycero-3-phosphoethanolamine (n-C16:1) + H+ + Hexadecenoate (n-C16:1)  (periplasm)
   Genes: pldA [b3821]

209. Phospholipase A1 (phosphatidylethanolamine, n-C18:0) (periplasm), EC 3.1.1.32
   H2O + phosphatidylethanolamine (dioctadecanoyl, n-C18:0) => 2-Acyl-sn-glycero-3-phosphoethanolamine (n-C18:0) + H+ + octadecanoate (n-C18:0)  (periplasm)
   Genes: pldA [b3821]

210. Phospholipase A1 (phosphatidylethanolamine, n-C18:1) (periplasm), EC 3.1.1.32
   H2O + phosphatidylethanolamine (dioctadec-11-enoyl, n-C18:1) => 2-Acyl-sn-glycero-3-phosphoethanolamine (n-C18:1) + H+ + octadecenoate (n-C18:1)  (periplasm)
   Genes: pldA [b3821]

211. Phospholipase A2 (phosphatidylethanolamine, n-C12:0) (periplasm), EC 3.1.1.4
   H2O + phosphatidylethanolamine (didodecanoyl, n-C12:0) => 1-Acyl-sn-glycero-3-phosphoethanolamine (n-C12:0) + Dodecanoate (n-C12:0) + H+  (periplasm)
   Genes: pldA [b3821]

212. Lysophospholipase L1 (2-acylglycerophosphoethanolamine, n-C12:0) (periplasm), EC 3.1.1.5
   1-Acyl-sn-glycero-3-phosphoethanolamine (n-C12:0) + H2O => Dodecanoate (n-C12:0) + sn-Glycero-3-phosphoethanolamine + H+  (periplasm)
   Genes: tesA [b0494]

213. Glycerophosphodiester phosphodiesterase (Glycerophosphoethanolamine), EC 3.1.4.46
   sn-Glycero-3-phosphoethanolamine + H2O => Ethanolamine + Glycerol 3-phosphate + H+  (periplasm)
   Genes: glpQ [b2239]

214. Phospholipase A2 (phosphatidylethanolamine, n-C14:0) (periplasm), EC 3.1.1.4
   H2O + phosphatidylethanolamine (ditetradecanoyl, n-C14:0) => 1-Acyl-sn-glycero-3-phosphoethanolamine (n-C14:0) + H+ + tetradecanoate (n-C14:0)  (periplasm)
   Genes: pldA [b3821]

215. Lysophospholipase L1 (2-acylglycerophosphoethanolamine, n-C14:0) (periplasm), EC 3.1.1.5
   1-Acyl-sn-glycero-3-phosphoethanolamine (n-C14:0) + H2O => sn-Glycero-3-phosphoethanolamine + H+ + tetradecanoate (n-C14:0)  (periplasm)
   Genes: tesA [b0494]

216. Phospholipase A2 (phosphatidylethanolamine, n-C14:1) (periplasm), EC 3.1.1.4
   H2O + phosphatidylethanolamine (ditetradec-7-enoyl, n-C14:1) => 1-Acyl-sn-glycero-3-phosphoethanolamine (n-C14:1) + H+ + tetradecenoate (n-C14:1)  (periplasm)
   Genes: pldA [b3821]

217. Lysophospholipase L1 (2-acylglycerophosphoethanolamine, n-C14:1) (periplasm), EC 3.1.1.5
   1-Acyl-sn-glycero-3-phosphoethanolamine (n-C14:1) + H2O => sn-Glycero-3-phosphoethanolamine + H+ + tetradecenoate (n-C14:1)  (periplasm)
   Genes: tesA [b0494]

218. Phospholipase A2 (phosphatidylethanolamine, n-C16:0) (periplasm), EC 3.1.1.4
   H2O + phosphatidylethanolamine (dihexadecanoyl, n-C16:0) => 1-Acyl-sn-glycero-3-phosphoethanolamine (n-C16:0) + H+ + Hexadecanoate (n-C16:0)  (periplasm)
   Genes: pldA [b3821]

219. Lysophospholipase L1 (2-acylglycerophosphoethanolamine, n-C16:0) (periplasm), EC 3.1.1.5
   1-Acyl-sn-glycero-3-phosphoethanolamine (n-C16:0) + H2O => sn-Glycero-3-phosphoethanolamine + H+ + Hexadecanoate (n-C16:0)  (periplasm)
   Genes: tesA [b0494]

220. Phospholipase A2 (phosphatidylethanolamine, n-C16:1) (periplasm), EC 3.1.1.4
   H2O + phosphatidylethanolamine (dihexadec-9enoyl, n-C16:1) => 1-Acyl-sn-glycero-3-phosphoethanolamine (n-C16:1) + H+ + Hexadecenoate (n-C16:1)  (periplasm)
   Genes: pldA [b3821]

221. Lysophospholipase L1 (2-acylglycerophosphoethanolamine, n-C16:1) (periplasm), EC 3.1.1.5
   1-Acyl-sn-glycero-3-phosphoethanolamine (n-C16:1) + H2O => sn-Glycero-3-phosphoethanolamine + H+ + Hexadecenoate (n-C16:1)  (periplasm)
   Genes: tesA [b0494]

222. Phospholipase A2 (phosphatidylethanolamine, n-C18:0) (periplasm), EC 3.1.1.4
   H2O + phosphatidylethanolamine (dioctadecanoyl, n-C18:0) => 1-Acyl-sn-glycero-3-phosphoethanolamine (n-C18:0) + H+ + octadecanoate (n-C18:0)  (periplasm)
   Genes: pldA [b3821]

223. Lysophospholipase L1 (2-acylglycerophosphoethanolamine, n-C18:0) (periplasm), EC 3.1.1.5
   1-Acyl-sn-glycero-3-phosphoethanolamine (n-C18:0) + H2O => sn-Glycero-3-phosphoethanolamine + H+ + octadecanoate (n-C18:0)  (periplasm)
   Genes: tesA [b0494]

224. Phospholipase A2 (phosphatidylethanolamine, n-C18:1) (periplasm), EC 3.1.1.4
   H2O + phosphatidylethanolamine (dioctadec-11-enoyl, n-C18:1) => 1-Acyl-sn-glycero-3-phosphoethanolamine (n-C18:1) + H+ + octadecenoate (n-C18:1)  (periplasm)
   Genes: pldA [b3821]

225. Lysophospholipase L1 (2-acylglycerophosphoethanolamine, n-C18:1) (periplasm), EC 3.1.1.5
   1-Acyl-sn-glycero-3-phosphoethanolamine (n-C18:1) + H2O => sn-Glycero-3-phosphoethanolamine + H+ + octadecenoate (n-C18:1)  (periplasm)
   Genes: tesA [b0494]

Subsystem: Glycerophospholipid Metabolism